Pathway: Cobalamin transport and metabolism - Bradyrhizobium sp. Ash2021
KEGG pathway braa04980
Organism: Bradyrhizobium sp. Ash2021 (Prokaryotes > Bacteria > Alphaproteobacteria > Bradyrhizobium)
The steps and any description are KEGG's general ones. This genome's genes are matched to them by orthology.
Only part of this genome's gene assignments is listed here.
Class: Organismal Systems > Digestive system

Interactions and regulation (reference wiring, genes placed by orthology)
* Key: -> activation, -| inhibition, => induced expression, =| repressed expression, --- binding, -+- dissociation, ..> indirect effect, -/- lost interaction, ... state change.
* NL528_07005 [MMAB] -> Cob(II)alamin (binding/association)
* Cobamide coenzyme -> scpA/NL528_16765 [MUT]
* Cobamide coenzyme --- meaB
* meaB --- scpA/NL528_16765 [MUT]

Genes
* metH (NL528_40970): (GenBank) methionine synthase [K00548; EC 2.1.1.13]
* NL528_07005: cob(I)yrinic acid a,c-diamide adenosyltransferase [K00798; EC 2.5.1.17]
* scpA (NL528_16755): (GenBank) methylmalonyl-CoA mutase [K01847; EC 5.4.99.2]
* NL528_16765: methylmalonyl-CoA mutase subunit beta [K01847; EC 5.4.99.2]
* meaB (NL528_16745): GTPase [K07588; EC 3.6.5.-]
